A KEGG organism pathway
Organism: Bacillus amyloliquefaciens TA208 (Prokaryotes > Bacteria > Bacilli > Bacillus)
Projected from a reference pathway through KEGG orthologs, so not all of it need apply to this organism.

Reactions:
UDP-N-acetyl-alpha-D-glucosamine => UDP-N-acetyl-3-(1-carboxyvinyl)-D-glucosamine. Phosphoenolpyruvate + UDP-N-acetyl-alpha-D-glucosamine <=> UDP-N-acetyl-3-(1-carboxyvinyl)-D-glucosamine + Orthophosphate (R00660, EC 2.5.1.7). Catalysed by UDP-N-acetylglucosamine 1-carboxyvinyltransferase: murAA (BAMTA208_18620), murAB (BAMTA208_18800).
UDP-N-acetyl-3-(1-carboxyvinyl)-D-glucosamine => UDP-N-acetylmuramate. UDP-N-acetylmuramate + NAD+ <=> UDP-N-acetyl-3-(1-carboxyvinyl)-D-glucosamine + NADH + H+ (R03191, EC 1.3.1.98). Catalysed by UDP-N-acetylmuramate dehydrogenase: murB (BAMTA208_09535).
UDP-N-acetylmuramate => UDP-N-acetylmuramoyl-L-alanine. ATP + UDP-N-acetylmuramate + L-Alanine <=> ADP + Orthophosphate + UDP-N-acetylmuramoyl-L-alanine (R03193, EC 6.3.2.8). Catalysed by UDP-N-acetylmuramate--alanine ligase: murC (BAMTA208_14655).
UDP-N-acetylmuramoyl-L-alanine => UDP-N-acetylmuramoyl-L-alanyl-D-glutamate. ATP + UDP-N-acetylmuramoyl-L-alanine + D-Glutamate <=> ADP + Orthophosphate + UDP-N-acetylmuramoyl-L-alanyl-D-glutamate (R02783, EC 6.3.2.9). Catalysed by UDP-N-acetylmuramoylalanine--D-glutamate ligase: murD (BAMTA208_09550).
UDP-N-acetylmuramoyl-L-alanyl-gamma-D-glutamyl-L-lysine + D-Alanyl-D-alanine => UDPMurNAc(oyl-L-Ala-D-gamma-Glu-L-Lys-D-Ala-D-Ala). ATP + UDP-N-acetylmuramoyl-L-alanyl-gamma-D-glutamyl-L-lysine + D-Alanyl-D-alanine <=> ADP + Orthophosphate + UDPMurNAc(oyl-L-Ala-D-gamma-Glu-L-Lys-D-Ala-D-Ala) (R04573, EC 6.3.2.10). Catalysed by UDP-N-acetylmuramoyl-tripeptide--D-alanyl-D-alanine ligase: murF (BAMTA208_02205).
UDPMurNAc(oyl-L-Ala-D-gamma-Glu-L-Lys-D-Ala-D-Ala) + di-trans,poly-cis-Undecaprenyl phosphate => MurAc(oyl-L-Ala-D-gamma-Glu-L-Lys-D-Ala-D-Ala)-diphospho-undecaprenol. UDPMurNAc(oyl-L-Ala-D-gamma-Glu-L-Lys-D-Ala-D-Ala) + di-trans,poly-cis-Undecaprenyl phosphate <=> UMP + MurAc(oyl-L-Ala-D-gamma-Glu-L-Lys-D-Ala-D-Ala)-diphospho-undecaprenol (R05629, EC 2.7.8.13). Catalysed by phospho-N-acetylmuramoyl-pentapeptide-transferase: mraY (BAMTA208_09555).
MurAc(oyl-L-Ala-D-gamma-Glu-L-Lys-D-Ala-D-Ala)-diphospho-undecaprenol => Undecaprenyl-diphospho-N-acetylmuramoyl-(N-acetylglucosamine)-L-alanyl-gamma-D-glutamyl-L-lysyl-D-alanyl-D-alanine. MurAc(oyl-L-Ala-D-gamma-Glu-L-Lys-D-Ala-D-Ala)-diphospho-undecaprenol + UDP-N-acetyl-alpha-D-glucosamine <=> Undecaprenyl-diphospho-N-acetylmuramoyl-(N-acetylglucosamine)-L-alanyl-gamma-D-glutamyl-L-lysyl-D-alanyl-D-alanine + UDP (R05662, EC 2.4.1.227). Catalysed by UDP-N-acetylglucosamine--N-acetylmuramyl-(pentapeptide) pyrophosphoryl-undecaprenol N-acetylglucosamine transferase: murG (BAMTA208_09540).
UDP-N-acetylmuramoyl-L-alanyl-D-glutamate => UDP-N-acetylmuramoyl-L-alanyl-gamma-D-glutamyl-meso-2,6-diaminopimelate. ATP + UDP-N-acetylmuramoyl-L-alanyl-D-glutamate + meso-2,6-Diaminoheptanedioate <=> ADP + Orthophosphate + UDP-N-acetylmuramoyl-L-alanyl-gamma-D-glutamyl-meso-2,6-diaminopimelate (R02788, EC 6.3.2.13). Catalysed by UDP-N-acetylmuramoyl-L-alanyl-D-glutamate--2,6-diaminopimelate ligase: murE (BAMTA208_09560).
UDP-N-acetylmuramoyl-L-alanyl-gamma-D-glutamyl-meso-2,6-diaminopimelate + D-Alanyl-D-alanine => UDP-N-acetylmuramoyl-L-alanyl-D-glutamyl-6-carboxy-L-lysyl-D-alanyl-D-alanine. ATP + UDP-N-acetylmuramoyl-L-alanyl-gamma-D-glutamyl-meso-2,6-diaminopimelate + D-Alanyl-D-alanine <=> ADP + Orthophosphate + UDP-N-acetylmuramoyl-L-alanyl-D-glutamyl-6-carboxy-L-lysyl-D-alanyl-D-alanine (R04617, EC 6.3.2.10). Catalysed by UDP-N-acetylmuramoyl-tripeptide--D-alanyl-D-alanine ligase: murF.
UDP-N-acetylmuramoyl-L-alanyl-D-glutamyl-6-carboxy-L-lysyl-D-alanyl-D-alanine + di-trans,poly-cis-Undecaprenyl phosphate => Undecaprenyl-diphospho-N-acetylmuramoyl-L-alanyl-D-glutamyl-meso-2,6-diaminopimeloyl-D-alanyl-D-alanine. UDP-N-acetylmuramoyl-L-alanyl-D-glutamyl-6-carboxy-L-lysyl-D-alanyl-D-alanine + di-trans,poly-cis-Undecaprenyl phosphate <=> UMP + Undecaprenyl-diphospho-N-acetylmuramoyl-L-alanyl-D-glutamyl-meso-2,6-diaminopimeloyl-D-alanyl-D-alanine (R05630, EC 2.7.8.13). Catalysed by phospho-N-acetylmuramoyl-pentapeptide-transferase: mraY.
Undecaprenyl-diphospho-N-acetylmuramoyl-L-alanyl-D-glutamyl-meso-2,6-diaminopimeloyl-D-alanyl-D-alanine => Undecaprenyl-diphospho-N-acetylmuramoyl-(N-acetylglucosamine)-L-alanyl-D-glutamyl-meso-2,6-diaminopimeloyl-D-alanyl-D-alanine. Undecaprenyl-diphospho-N-acetylmuramoyl-L-alanyl-D-glutamyl-meso-2,6-diaminopimeloyl-D-alanyl-D-alanine + UDP-N-acetyl-alpha-D-glucosamine <=> Undecaprenyl-diphospho-N-acetylmuramoyl-(N-acetylglucosamine)-L-alanyl-D-glutamyl-meso-2,6-diaminopimeloyl-D-alanyl-D-alanine + UDP (R05032, EC 2.4.1.227). Catalysed by UDP-N-acetylglucosamine--N-acetylmuramyl-(pentapeptide) pyrophosphoryl-undecaprenol N-acetylglucosamine transferase: murG.
UDP-N-acetyl-3-(1-carboxyvinyl)-D-glucosamine => UDP-N-acetylmuramate. UDP-N-acetylmuramate + NADP+ <=> UDP-N-acetyl-3-(1-carboxyvinyl)-D-glucosamine + NADPH + H+ (R03192, EC 1.3.1.98). Catalysed by UDP-N-acetylmuramate dehydrogenase: murB.
D-Alanine <=> D-Alanyl-D-alanine. ATP + 2 D-Alanine <=> ADP + Orthophosphate + D-Alanyl-D-alanine (R01150, EC 6.3.2.4). Catalysed by D-alanine-D-alanine ligase: ddl (BAMTA208_02200).
di-trans,poly-cis-Undecaprenol => di-trans,poly-cis-Undecaprenyl phosphate. ATP + di-trans,poly-cis-Undecaprenol <=> ADP + di-trans,poly-cis-Undecaprenyl phosphate (R05626, EC 2.7.1.66). Catalysed by undecaprenol kinase: dgkA (BAMTA208_12985).
trans,trans-Farnesyl diphosphate => di-trans,poly-cis-Undecaprenyl diphosphate. trans,trans-Farnesyl diphosphate + 8 Isopentenyl diphosphate <=> di-trans,poly-cis-Undecaprenyl diphosphate + 8 Diphosphate (R06447, EC 2.5.1.31). Catalysed by undecaprenyl diphosphate synthase: uppS (BAMTA208_08875).
di-trans,poly-cis-Undecaprenyl diphosphate => di-trans,poly-cis-Undecaprenyl phosphate. di-trans,poly-cis-Undecaprenyl diphosphate + H2O <=> di-trans,poly-cis-Undecaprenyl phosphate + Orthophosphate (R05627, EC 3.6.1.27). Catalysed by undecaprenyl-diphosphatase: yubB (BAMTA208_15480); undecaprenyl-diphosphatase: bcrC (BAMTA208_18500).

Other genes on the map:
ponA (BAMTA208_05810): peptidoglycan glycosyltransferase (penicillin-binding proteins 1A and 1B) [K05366; EC 2.4.99.28, 3.4.16.4]
pbpF (BAMTA208_04750): penicillin-binding protein 1 [K12555; EC 2.4.99.28, 3.4.16.4]
pbpD (BAMTA208_15650): penicillin-binding protein 4 [K18770; EC 2.4.99.28, 3.4.16.4]
pbpG (BAMTA208_18945): penicillin-binding protein 2d [K21464; EC 2.4.99.28, 3.4.16.4]
pbpB (BAMTA208_09570): penicillin-binding protein 2B [K08724]
spoVD (BAMTA208_09565): penicillin-binding protein [K08384]
pbpA (BAMTA208_12835): transpeptidase (penicillin-binding protein 2A) [K21465]
pbpH (BAMTA208_10155): penicillin-binding enzyme for formation of rod-shaped peptidoglycan cell wall [K21466]
dacF (BAMTA208_05220): D-alanyl-D-alanine carboxypeptidase [K07258; EC 3.4.16.4]
dacA (BAMTA208_00045): D-alanyl-D-alanine carboxypeptidase [K07258; EC 3.4.16.4]
dacB (BAMTA208_05365): D-alanyl-D-alanine carboxypeptidase [K07258; EC 3.4.16.4]
dacC (BAMTA208_07805): D-alanyl-D-alanine carboxypeptidase [K07259; EC 3.4.16.4, 3.4.21.-]
ybbE (BAMTA208_00865): putative periplasmic esterase [K21469; EC 3.4.16.4]
yodJ (BAMTA208_07320): D-alanyl-D-alanine carboxypeptidase lipoprotein [K07260; EC 3.4.17.14]

This pathway is Peptidoglycan biosynthesis - Bacillus amyloliquefaciens TA208.
KEGG pathway baz00550
Class: Metabolism > Glycan biosynthesis and metabolism

Peptidoglycan is a macromolecule made of long aminosugar strands cross-linked by short peptides. It forms the cell wall in bacteria surrounding the cytoplasmic membrane. The glycan strands are typically comprised of repeating N-acetylglucosamine (GlcNAc) and N-acetylmuramic acid (MurNAc) disaccharides. Each MurNAc is linked to a peptide of three to five amino acid residues. Disaccharide subunits are first assembled on the cytoplasmic side of the bacterial membrane on a polyisoprenoid anchor (lipid I and II). Polymerization of disaccharide subunits by transglycosylases and cross-linking of glycan strands by transpeptidases occur on the other side of the membrane. Bacterial cell wall biosynthesis inhibitors form a major class of antibiotics.
